# Trehalose Biosynthesis I (SMP0496483)

Organism: Trabulsiella guamensis ATCC 49490
Category: Metabolite Pathway / Metabolic
Propagated by homology from SMP0002100

## Summary
Trehalose is a disaccharide made of two glucose molecules that can be used as a store of energy, as well as water retention and protection from freezing at low temperatures. In this pathway, glucose-6-phosphate from the galactose metabolism pathway combines with uridine diphosphate glucose to form alpha,alpha-trehalose 6-phosphate, as well as uridine 5’-diphosphate and a hydrogen ion as byroducts in a reaction catalyzed by alpha,alpha-trehalose-phosphate synthase [UDP-forming]. Following this, alpha,alpha-trehalose 6-phosphate is converted to alpha,alpha-trehalose following the hydrolytic cleavage of its phosphate group by trehalose-phosphate phosphatase. Alpha,alpha-trehalose can then function as energy stores until it is broken down as a part of the trehalose degradation pathway when needed.